Arginine biosynthesis - Corynebacterium pseudotuberculosis C231
KEGG pathway cpq00220
Organism: Corynebacterium pseudotuberculosis C231 (Prokaryotes > Bacteria > Actinomycetota > Corynebacterium)
Genes are placed on KEGG's reference pathway by orthology. The organism may not use every step.
Class: Metabolism > Amino acid metabolism

[Ornithine biosynthesis, glutamate => ornithine (module M00028, complete in this genome)]
1) L-Glutamate => N-Acetyl-L-glutamate. Acetyl-CoA + L-Glutamate <=> CoA + N-Acetyl-L-glutamate (R00259, EC 2.3.1.1). Catalysed by glutamate N-acetyltransferase / amino-acid N-acetyltransferase: argJ (CPC231_04780); N-acetylglutamate synthase: CPC231_09225.
2) N-Acetyl-L-glutamate => N-Acetyl-L-glutamate 5-phosphate. ATP + N-Acetyl-L-glutamate <=> ADP + N-Acetyl-L-glutamate 5-phosphate (R02649, EC 2.7.2.8). Catalysed by acetylglutamate kinase: argB (CPC231_04785).
3) N-Acetyl-L-glutamate 5-phosphate => N-Acetyl-L-glutamate 5-semialdehyde. N-Acetyl-L-glutamate 5-semialdehyde + Orthophosphate + NADP+ <=> N-Acetyl-L-glutamate 5-phosphate + NADPH + H+ (R03443, EC 1.2.1.38). Catalysed by N-acetyl-gamma-glutamyl-phosphate reductase: CPC231_04775.
4) N-Acetyl-L-glutamate 5-semialdehyde => N-Acetylornithine. N-Acetylornithine + 2-Oxoglutarate <=> N-Acetyl-L-glutamate 5-semialdehyde + L-Glutamate (R02283, EC 2.6.1.11). Catalysed by acetylornithine/N-succinyldiaminopimelate aminotransferase: CPC231_04790.
5) N-Acetylornithine <=> L-Ornithine. N-Acetylornithine + L-Glutamate <=> L-Ornithine + N-Acetyl-L-glutamate (R02282, EC 2.3.1.35). Catalysed by glutamate N-acetyltransferase / amino-acid N-acetyltransferase: argJ.

[Arginine biosynthesis, ornithine => arginine (module M00844, complete in this genome)]
1) Carbamoyl phosphate + L-Ornithine => L-Citrulline. Carbamoyl phosphate + L-Ornithine <=> Orthophosphate + L-Citrulline (R01398, EC 2.1.3.3). Catalysed by ornithine carbamoyltransferase: argF (CPC231_04795).
2) L-Citrulline + L-Aspartate => N-(L-Arginino)succinate. ATP + L-Citrulline + L-Aspartate <=> AMP + Diphosphate + N-(L-Arginino)succinate (R01954, EC 6.3.4.5). Catalysed by argininosuccinate synthase: CPC231_04805.
3) N-(L-Arginino)succinate => L-Arginine + Fumarate. N-(L-Arginino)succinate <=> Fumarate + L-Arginine (R01086, EC 4.3.2.1). Catalysed by argininosuccinate lyase: argH (CPC231_04810).

[Ornithine-ammonia cycle (module M00978, partly present)]
1) Ammonia => L-Glutamine. ATP + L-Glutamate + Ammonia <=> ADP + Orthophosphate + L-Glutamine (R00253, EC 6.3.1.2). Catalysed by glutamine synthetase: glnA (CPC231_07285), CPC231_07465.
2) L-Glutamine => Carbamoyl phosphate. 2 ATP + L-Glutamine + HCO3- + H2O <=> 2 ADP + Orthophosphate + L-Glutamate + Carbamoyl phosphate (R00575, EC 6.3.5.5). Catalysed by carbamoyl-phosphate synthase large subunit: carB (CPC231_05700); carbamoyl-phosphate synthase small subunit: carA (CPC231_05705).
3) Carbamoyl phosphate => L-Citrulline. Reaction R01398 (argF), as in step 1 of module M00844.
4) L-Citrulline => N-(L-Arginino)succinate. Reaction R01954 (CPC231_04805), as in step 2 of module M00844.
5) N-(L-Arginino)succinate => L-Arginine. Reaction R01086 (argH), as in step 3 of module M00844.
6) L-Arginine => CO2 + Ammonia. Reaction R13308. No gene is listed for this step.

[Further reactions]
L-Glutamate <=> Ammonia. L-Glutamate + NADP+ + H2O <=> 2-Oxoglutarate + Ammonia + NADPH + H+ (R00248, EC 1.4.1.4). Catalysed by glutamate dehydrogenase (NADP+): CPC231_06770.
L-Glutamine => Ammonia. L-Glutamine + H2O <=> L-Glutamate + Ammonia (R00256, EC 3.5.1.2, 6.3.5.5). Catalysed by carbamoyl-phosphate synthase large subunit: carB; carbamoyl-phosphate synthase small subunit: carA; phosphoribosylformylglycinamidine synthase subunit PurQ / glutaminase: purQ (CPC231_08755).
Urea => Ammonia + HCO3-. Urea + 2 H2O <=> HCO3- + 2 Ammonia (R13420, EC 3.5.1.5). Catalysed by urease subunit alpha: ureC (CPC231_09690); urease subunit beta: CPC231_09695; urease subunit gamma: CPC231_09700.
2-Oxoglutarate => L-Glutamate. L-Alanine + 2-Oxoglutarate <=> Pyruvate + L-Glutamate (R00258, EC 2.6.1.2). Catalysed by alanine-synthesizing transaminase: CPC231_09715.

[Modules complete in this genome]
Ornithine biosynthesis, glutamate => ornithine (M00028)
Arginine biosynthesis, ornithine => arginine (M00844)
